Cholesterol metabolism in Latilactobacillus sakei
Subsystem of Latilactobacillus_sakei_ELA214064_testmultiplegenomes (TheMEMOLab/SalmonMicrobialGenomeAtlas_SMGA), a genome-scale metabolic model of Latilactobacillus sakei. It holds 4 reactions and 3 genes.

- Dimethylallyl diphosphate + Isopentenyl diphosphate => Geranyl diphosphate + Diphosphate in the cytosol. Dimethylallyltranstransferase (EC 2.5.1.1), no gene assigned.
- Geranyl diphosphate + Isopentenyl diphosphate => Farnesyl diphosphate + Diphosphate in the cytosol. Geranyltranstransferase (EC 2.5.1.10), encoded by Latilactobacillus_sakei_ELA214064__testmultiplegenomes.RAST.CDS.952.
- Farnesyl diphosphate + Isopentenyl diphosphate => Diphosphate + trans,trans,cis-Geranylgeranyl diphosphate in the cytosol. Farnesyltranstransferase (Trans, Trans, Cis-Geranylgeranyl Diphosphate-Generating) (EC 2.5.1.-), encoded by Latilactobacillus_sakei_ELA214064__testmultiplegenomes.RAST.CDS.358.
- CoA + (R)-mevalonate + 2 NADP+ <=> 2 H+ + Hydroxymethylglutaryl-CoA + 2 NADPH in the cytosol. (R)-Mevalonate:NADP+ Oxidoreductase (Coa Acylating), encoded by Latilactobacillus_sakei_ELA214064__testmultiplegenomes.RAST.CDS.135.